AGORA 1.03 Bacillus halodurans C-125: genome-scale metabolic model of Bacillus halodurans C-125
AGORA reconstructs the metabolism of human gut microbes semi-automatically (Magnusdottir et al. 2017, PMID 27893703).

The model has 1522 reactions, 1248 metabolites and 1050 genes. Metabolites by compartment: cytosol 1105, extracellular space 143.

Subsystems (reactions, genes):
- Glycerophospholipid metabolism: 166, 22
- Exchange/demand reaction: 153, 115
- Transport, extracellular: 152, 153
- Fatty acid synthesis: 151, 28
- Nucleotide interconversion: 68, 44
- Cell wall biosynthesis: 49, 27
- Valine, leucine, and isoleucine metabolism: 44, 42
- Glycolysis/gluconeogenesis: 33, 52
- Folate metabolism: 29, 24
- Arginine and proline metabolism: 27, 39
- Starch and sucrose metabolism: 27, 16
- Citric acid cycle: 25, 24
- Methionine and cysteine metabolism: 25, 30
- Pyrimidine synthesis: 24, 18
- Pentose phosphate pathway: 24, 21
- Glycine, serine, alanine, and threonine metabolism: 21, 29
- Vitamin B12 metabolism: 20, 14
- NAD metabolism: 19, 19
- Ubiquinone and other terpenoid-quinone biosynthesis: 18, 6
- Peptide metabolism: 18, 4
- Histidine metabolism: 17, 26
- Vitamin B2 metabolism: 16, 17
- Pyrimidine catabolism: 16, 10
- Propanoate metabolism: 15, 19
- Pentose and glucuronate interconversions: 15, 20
- Pyruvate metabolism: 15, 26
- Fructose and mannose metabolism: 15, 17
- Glyoxylate and dicarboxylate metabolism: 15, 17
- Reactions with no subsystem: 14, 24
- Terpenoid backbone biosynthesis: 14, 9
- Aminosugar metabolism: 13, 15
- Phenylalanine metabolism: 13, 17
- CoA synthesis: 12, 13
- Glutamate metabolism: 12, 19
- Purine catabolism: 12, 16
- Tryptophan metabolism: 11, 14
- Purine synthesis: 11, 12
- Alanine and aspartate metabolism: 11, 14
- Thiamine metabolism: 11, 10
- Inositol phosphate metabolism: 10, 10
- Butanoate metabolism: 10, 22
- Heme synthesis: 10, 13
- Lysine metabolism: 9, 9
- Biotin metabolism: 9, 11
- Galactose metabolism: 9, 18
- Vitamin B6 metabolism: 8, 8
- Fatty acid oxidation: 8, 11
- Urea cycle: 8, 11
- Tyrosine metabolism: 7, 7
- Plant polysaccharide degradation: 7, 10
- Oxidative phosphorylation: 6, 11
- Nitrogen metabolism: 6, 4
- Unassigned: 6, 9
- Glutathione metabolism: 5, 7
- Sulfur metabolism: 5, 16
- beta-Alanine metabolism: 4, 8
- Nucleotide salvage pathway: 4, 4
- Cholesterol metabolism: 4, 4
- Tetrahydrobiopterin metabolism: 3, 4
- Miscellaneous: 3, 6
- Lipopolysaccharide biosynthesis: 3, 3
- ROS detoxification: 3, 10
- Aminobenzoate degradation: 2, 3
- Methane metabolism: 2, 2
- Others: 2, 2
- Nucleotide sugar metabolism: 2, 2
- tRNA Charging: 2, 2
- Naphthalene degradation: 2, 4
- Vitamin A metabolism: 2, 4
- Benzoate degradation: 1, 1
- Ascorbate and aldarate metabolism: 1, 1
- Taurine and hypotaurine metabolism: 1, 1
- Squalene and cholesterol synthesis: 1, 1
- O-Glycan degradation: 1, 1
- Lipoate metabolism: 1, 1
- Carbon fixation in photosynthetic organisms: 1, 1
- Biosynthesis of siderophore group nonribosomal peptides: 1, 1
- CoA catabolism: 1, 1
- Bile acid synthesis: 1, 3

Biomass reaction biomass169: 0.0079397 10-Formyltetrahydrofolate + 0.0079397 2-Demethylmenaquinone 8 + 0.0079397 5-Methyltetrahydrofolate + 0.0079397 acyl carrier protein + 0.0018061 Peptidoglycan polymer (n subunits) + 0.0079397 Adenosylcobalamin + 0.0018061 Anteisoheptadecanoyllipoteichoic acid (n=24), linked, unsubstituted + 0.0018061 Anteisoheptadecanoyllipoteichoic acid (n=24), linked, N-acetyl-D-glucosamine + 0.0018061 Anteisoheptadecanoyllipoteichoic acid (n=24), linked, D-alanine substituted + 0.0018061 Anteisoheptadecanoyllipoteichoic acid (n=24), linked, glucose substituted + 0.26756 L-alanine + 0.0079397 S-Adenosyl-L-methionine + 0.1934 L-argininium(1+) + 0.14833 L-asparagine + 0.14833 L-aspartate(1-) + 41.2914 ATP + 0.0079397 calcium(2+) + 0.0079397 Chloride + 0.0085871 cardiolipin (tetraoctadecanoyl, n-C18:0) + 0.0085871 cardiolipin (14-methyl-hexadecanoyl, anteiso-C17) + 0.0085871 cardiolipin (15-methyl-hexadecanoyl, iso-C17) + 0.0079397 Coenzyme A + 0.0079397 Co2+ + 0.026124 CTP + 0.0079397 Cu2+ + 0.056954 L-cysteine + 0.015135 dATP + 0.011741 dCTP + 0.011741 dGTP + DNA replication + 0.015135 dTTP + 0.0079397 Flavin adenine dinucleotide oxidized + 0.0079397 Fe2+ + 0.0079397 Fe3+ + 0.26101 L-glutamine + 0.26101 L-glutamate(1-) + 0.40933 Glycine + 0.0018061 glycerol teichoic acid (n=45), linked, unsubstituted + 0.0018061 glycerol teichoic acid (n=45), linked, D-ala substituted + 0.0018061 glycerol teichoic acid (n=45), linked, glucose substituted + 0.0079397 Reduced glutathione + 0.042403 GTP + 41.257 proton + 0.081948 L-histidine + 0.0018061 Isoheptadecanoyllipoteichoic acid (n=24), linked, unsubstituted + 0.0018061 Isoheptadecanoyllipoteichoic acid (n=24), linked, N-acetyl-D-glucosamine + 0.0018061 Isoheptadecanoyllipoteichoic acid (n=24), linked, D-alanine substituted + 0.0018061 Isoheptadecanoyllipoteichoic acid (n=24), linked, glucose substituted + 0.27043 L-isoleucine + 0.0079397 potassium + 0.34746 L-leucine + 0.3237 L-lysinium(1+) + 0.1135 L-methionine + 0.0079397 magnesium + 0.0079397 Mn2+ + 0.0079397 Menaquinone 8 + 0.0079397 Nicotinamide adenine dinucleotide + 0.0079397 Nicotinamide adenine dinucleotide phosphate + 0.0085871 phosphatidylethanolamine (dioctadecanoyl, n-C18:0) + 0.0085871 Phosphatidylethanolamine (14-methyl-hexadecanoyl, anteiso-C17) + 0.0085871 Phosphatidylethanolamine (15-methyl-hexadecanoyl, iso-C17) + 0.0085871 Phosphatidylglycerol (dioctadecanoyl, n-C18:0) + 0.0085871 Phosphatidylglycerol (14-methyl-hexadecanoyl, anteiso-C17) + 0.0085871 Phosphatidylglycerol (15-methyl-hexadecanoyl, iso-C17) + 0.17619 L-phenylalanine + 0.0079397 Protoheme + 0.16103 L-proline + Protein biosynthesis + 0.0079397 Putrescine + 0.0079397 Pyridoxal 5-phosphate + 0.0079397 Ubiquinone-8 + 0.0079397 Riboflavin + RNA transcription + 0.21675 L-serine + 0.0079397 Siroheme + 0.0079397 sulfate + 0.0079397 Spermidine + 0.0018061 Stearoyllipoteichoic acid (n=24), linked, unsubstituted + 0.0018061 Stearoyllipoteichoic acid (n=24), linked, N-acetyl-D-glucosamine + 0.0018061 Stearoyllipoteichoic acid (n=24), linked, D-alanine substituted + 0.0018061 Stearoyllipoteichoic acid (n=24), linked, glucose substituted + 0.0018061 minor teichoic acid (acetylgalactosamine glucose phosphate, n=30) + 0.0079397 5,6,7,8-Tetrahydrofolate + 0.0079397 Thiamine diphosphate + 0.18684 L-threonine + 0.054496 L-tryptophan + 0.11104 L-tyrosine + 0.0018061 Undecaprenyl diphosphate + 0.028225 UTP + 0.30772 L-valine + 0.0079397 Zinc => 0.0072242 Peptidoglycan polymer (n-1 subunits) + 41.257 ADP + 0.0079397 apoprotein + Produced biomass + 0.0079397 Cobinamide + 0.0079397 5,6-Dimethylbenzimidazole + 45.354 Water + 41.2491 hydrogenphosphate + 0.1849 Diphosphate